# Arginine and proline metabolism - Buchnera aphidicola Ak (Acyrthosiphon kondoi)
KEGG pathway bak00330
Organism: Buchnera aphidicola Ak (Acyrthosiphon kondoi) (Prokaryotes > Bacteria > Enterobacteria > Buchnera)
Derived from the reference map by orthology, which does not show that the pathway is active here.
Class: Metabolism > Amino acid metabolism

## Polyamine biosynthesis, arginine => agmatine => putrescine => spermidine (module M00133, partly present)
(1) L-Arginine => Agmatine. Reaction R00566. No gene is listed for this step.
(2) Agmatine => Putrescine. Reaction R01157. No gene is listed for this step.
(3) New starting compound: S-Adenosyl-L-methionine => S-Adenosylmethioninamine. S-Adenosyl-L-methionine + H+ <=> S-Adenosylmethioninamine + CO2 (R00178, EC 4.1.1.50). Catalysed by S-adenosylmethionine decarboxylase: speD (BAKON_209).
(4) S-Adenosylmethioninamine + Putrescine => Spermidine. S-Adenosylmethioninamine + Putrescine <=> 5'-Methylthioadenosine + Spermidine (R01920, EC 2.5.1.16). Catalysed by spermidine synthase: speE (BAKON_210).
